One subsystem of SRR9219842.asm1 (Gibbons-Lab/2021_microbiome_course_data), a genome-scale metabolic model of an organism or community that the file does not name: 14 reactions and 17 genes.
The model file names no subsystems; reactions are grouped by the subsystem or pathway that their identifiers have in BiGG, VMH, KEGG or MetaCyc, so a group may be only a fragment of its pathway.

1. 6PHBG_2
   Cellobiose 6 phosphate C12H21O14P + H2O -> D-Glucose 6-phosphate + D-Glucose + 2 H+  (cytosol)
   Genes: k141_1136_164 or k141_1201_57

2. Beta-fructofuranosidase
   H2O + Alpha,alpha'-Trehalose 6-phosphate <-> D-Fructose + D-Glucose 6-phosphate  (cytosol)
   Genes: k141_605_25

3. Maltose 6  phosphate glucosidase, EC 3.2.1.122
   H2O + Maltose 6'-phosphate <-> D-Glucose 6-phosphate + D-Glucose  (cytosol)
   Genes: k141_1201_57 or k141_605_25

4. Beta-glucosidase, EC 3.2.1.21, 3.2.1.74
   Cellobiose + H2O <-> 2 D-Glucose  (cytosol)
   Genes: k141_515_3 or k141_637_65 or k141_778_78

5. Beta-glucoside kinase
   ATP + Cellobiose + H2O -> ADP + D-Glucose 6-phosphate + D-Glucose + H+  (cytosol)
   Genes: k141_282_3

6. Glycogen synthase  ADPGlc   4 units
   4 ADPglucose -> 4 ADP + Glycogen 4 units linear glucan + 4 H+  (cytosol)
   Genes: k141_756_55

7. 1 4 alpha glucan branching enzyme  glyg4n   bglyg4n
   Glycogen 4 units linear glucan -> Branching glycogen 4 units  (cytosol)
   Genes: k141_756_52

8. Glycogen phosphorylase  4 units
   Branching glycogen 4 units + 4 Phosphate -> 4 D-Glucose 1-phosphate  (cytosol)
   Genes: k141_756_56

9. Glycogen debranching enzyme  bglyg4n   glyg4n
   Branching glycogen 4 units -> Glycogen 4 units linear glucan  (cytosol)
   Genes: k141_756_53

10. Glycogen phosphorylase  4 units
   Glycogen 4 units linear glucan + 4 Phosphate -> 4 D-Glucose 1-phosphate  (cytosol)
   Genes: k141_756_56

11. Isoamylase
   Branching glycogen 4 units + H2O -> Maltotetraose  (cytosol)
   Genes: k141_756_53

12. Alpha glucosidase, EC 3.2.1.20
   H2O + Maltose -> 2 D-Glucose  (cytosol)
   Genes: k141_1074_146 or k141_370_6 or k141_784_1

13. MNXR86162
   Maltose + Phosphate -> H2O + Maltose 6'-phosphate  (cytosol)
   Genes: k141_402_257

14. PGMT_2
   Beta D Glucose 1 phosphate -> D-Glucose 6-phosphate  (cytosol)
   Genes: k141_1298_2 or k141_605_58

Subsystem: Starch and sucrose metabolism